Cardiolipin Biosynthesis CL(a-13:0/14:0/14:0/a-17:0) (SMP0230524)

Organism: Homo sapiens
Category: Metabolite Pathway / Metabolic

Description:
Cardiolipin (CL) is an important component of the inner mitochondrial membrane where it constitutes about 20% of the total lipid composition. It is essential for the optimal function of numerous enzymes that are involved in mitochondrial energy metabolism (Wikipedia). Cardiolipin biosynthesis occurs mainly in the mitochondria, but there also exists an alternative synthesis route for CDP-diacylglycerol that takes place in the endoplasmic reticulum. This second route may supplement this pathway. All membrane-localized enzymes are coloured dark green in the image. First, dihydroxyacetone phosphate (or glycerone phosphate) from glycolysis is used by the cytosolic enzyme glycerol-3-phosphate dehydrogenase [NAD(+)] to synthesize sn-glycerol 3-phosphate. Second, the mitochondrial outer membrane enzyme glycerol-3-phosphate acyltransferase esterifies an acyl-group to the sn-1 position of sn-glycerol 3-phosphate to form 1-acyl-sn-glycerol 3-phosphate (lysophosphatidic acid or LPA). Third, the enzyme 1-acyl-sn-glycerol-3-phosphate acyltransferase converts LPA into phosphatidic acid (PA or 1,2-diacyl-sn-glycerol 3-phosphate) by esterifying an acyl-group to the sn-2 position of the glycerol backbone. PA is then transferred to the inner mitochondrial membrane to continue cardiolipin synthesis. Fourth, magnesium-dependent phosphatidate cytidylyltransferase catalyzes the conversion of PA into CDP-diacylglycerol. Fifth, CDP-diacylglycerol--glycerol-3-phosphate 3-phosphatidyltransferase synthesizes phosphatidylglycerophosphate (PGP). Sixth, phosphatidylglycerophosphatase and protein-tyrosine phosphatase dephosphorylates PGP to form phosphatidylglycerol (PG). Last, cardiolipin synthase catalyzes the synthesis of cardiolipin by transferring a phosphatidyl group from a second CDP-diacylglycerol to PG. It requires a divalent metal cation cofactor.

Proteins:
Glycerol-3-phosphate dehydrogenase [NAD(+)], cytoplasmic (GPD1, P21695); 1-Acyl-sn-glycerol-3-phosphate acyltransferase epsilon (AGPAT5, Q9NUQ2); Phosphatidate cytidylyltransferase 2 (CDS2, O95674); CDP-diacylglycerol--glycerol-3-phosphate 3-phosphatidyltransferase, mitochondrial (PGS1, Q32NB8); Phosphatidylglycerophosphatase and protein-tyrosine phosphatase 1 (PTPMT1, Q8WUK0); Cardiolipin synthase (CRLS1, Q9UJA2); Glycerol-3-phosphate acyltransferase

Genes in the diagram:
GPAM

Metabolites:
Anteisotridecanoyl-CoA; Coenzyme A; Cytidine monophosphate; Cytidine triphosphate; Dihydroxyacetone phosphate; Glycerol 3-phosphate; Hydrogen Ion; LysoPA(a-13:0/0:0); NAD; NADH; PG(16:0/16:0); Phosphate; Pyrophosphate; Tetradecanoyl-CoA ; Water

Reactions among these elements:
1. Dihydroxyacetone phosphate + NADH => Glycerol 3-phosphate + NAD; catalysed by Glycerol-3-phosphate dehydrogenase [NAD(+)], cytoplasmic (GPD1)
2. Anteisotridecanoyl-CoA + Glycerol 3-phosphate => Coenzyme A + LysoPA(a-13:0/0:0); catalysed by Glycerol-3-phosphate acyltransferase (GPAM)

References:
PMID 16678169, PMID 21173190, PMID 22409430, PMID 16460752, PMID 24549054, PMID 7772607, PMID 14702039, PMID 17974005